filtered-Reactions.tbl (DriesClose/Validation-PaRMMoSaHN): thiamine salvage IV (yeast)
Organism: an organism or community that the file does not name
4 reactions and 3 genes.

reaction | equation | compartment | EC | gene rule | PMID
rxn01537_c0: Thiamin hydrolase | H2O + Thiamin => H+ + Toxopyrimidine + 4-Methyl-5--2-hydroxyethyl-thiazole | cytosol | 3.5.99.2 | MAHDIM_10105 | -
rxn02484_c0: ATP:4-amino-5-hydroxymethyl-2-methylpyrimidine 5-phosphotransferase | ATP + Toxopyrimidine => H+ + ADP + 4-Amino-5-phosphomethyl-2-methylpyrimidine | cytosol | 2.7.1.49 | MAHDIM_07210 | -
rxn03108_c0: ATP:4-amino-2-methyl-5-phosphomethylpyrimidine phosphotransferase | H+ + ATP + 4-Amino-5-phosphomethyl-2-methylpyrimidine <=> ADP + 4-Amino-2-methyl-5-diphosphomethylpyrimidine | cytosol | 2.7.4.7 | MAHDIM_07210 | -
rxn03075_c0: ATP:4-methyl-5-(2-hydroxyethyl)-thiazole 2-phosphotransferase | ATP + 4-Methyl-5--2-hydroxyethyl-thiazole => H+ + ADP + 4-Methyl-5--2-phosphoethyl-thiazole | cytosol | 2.7.1.50 | MAHDIM_07215 | -

Genes: MAHDIM_10105, MAHDIM_07210, MAHDIM_07215